No description (dengxiao01/model_contorl): Pentose phosphate pathway
Organism: Streptomyces coelicolor A3(2)
3 reactions and 4 genes.
The model file names no subsystems; reactions are grouped by the subsystem or pathway that their identifiers have in BiGG, VMH, KEGG or MetaCyc, so a group may be only a fragment of its pathway.

1. mnxr104083, EC 5.1.3.1
   D-ribulose 5-phosphate <-> D-xylulose 5-phosphate  (generic compartment 1)
   Genes: rpe;SCO1464;SCL6.21c

2. mnxr112107, EC 2.2.1.2
   beta-D-fructose 6-phosphate + D-erythrose 4-phosphate <-> D-sedoheptulose 7-phosphate + D-glyceraldehyde 3-phosphate  (generic compartment 1)
   Genes: tal1;tal;SCO6662;SC5A7.12c or tal2;SCO1936;SCC22.18

3. mnxr188641, EC 3.1.1.31
   6-phospho-D-glucono-1,5-lactone + H2O <-> H(+) + 6-phospho-D-gluconate  (generic compartment 1)
   Genes: pgl;devB;SCO1939;SCC22.21

Genes: rpe;SCO1464;SCL6.21c, tal1;tal;SCO6662;SC5A7.12c, tal2;SCO1936;SCC22.18, pgl;devB;SCO1939;SCC22.21